Butanoate metabolism in Streptomyces coelicolor A3(2)
Subsystem of scoGEM_before_transporter_addition (Sco-GEM), a genome-scale metabolic model of Streptomyces coelicolor A3(2). It holds 8 reactions and 14 genes.
The model file names no subsystems; reactions are grouped by the subsystem or pathway that their identifiers have in BiGG, VMH, KEGG or MetaCyc, so a group may be only a fragment of its pathway.

1. (R)-3-Hydroxybutanoate:NAD+ oxidoreductase, EC 1.1.1.30
   (R)-3-Hydroxybutanoate + NAD+ <-> Acetoacetate + H+ + NADH  (cytoplasm)
   Genes: SCO1012

2. Acetoacetyl-CoA:acetate CoA-transferase, EC 6.2.1.16
   Acetoacetate + ATP + CoA -> Acetoacetyl-CoA + AMP + Diphosphate  (cytoplasm)
   Genes: SCO1393

3. 3-hydroxybutyryl-CoA dehydrogenase, EC 1.1.1.157
   (S)-3-Hydroxybutanoyl-CoA + NADP+ <-> Acetoacetyl-CoA + H+ + NADPH  (cytoplasm)
   Genes: SCO0984 or SCO1591 or SCO3834 or SCO5385 or SCO6475

4. butanal:NAD+ oxidoreductase (CoA-acylating), EC 1.2.1.10, 1.2.1.57, 1.2.1.87
   butan-1-al + CoA + NAD+ <-> Butanoyl-CoA + H+ + NADH  (cytoplasm)

5. acetate CoA-transferase, EC 2.8.3.1, 2.8.3.8
   Acetate + Butanoyl-CoA -> Acetyl-CoA + butanoate  (cytoplasm)
   Genes: SCO6702

6. Butanoate:CoA ligase (AMP-forming), EC 6.2.1.2
   ATP + butanoate + CoA <-> AMP + Butanoyl-CoA + Diphosphate  (cytoplasm)
   Genes: SCO6195

7. HCO3 equilibration reaction, EC 4.2.1.1
   CO2 + H2O <-> H+ + Bicarbonate  (cytoplasm)
   Genes: SCO2093 or SCO3562 or SCO3721 or SCO6055

8. (S,S)-butanediol dehydrogenase;[(S,S)-2,3-butanediol-forming]-(S)-acetoin reductase;(S)-acetoin reductase [(S,S)-2,3-butanediol forming];[(S)-acetoin forming]-(S,S)-2,3-butanediol dehydrogenase, EC 1.1.1.76
   (S,S)-2,3-butanediol + NAD+ <-> (S)-acetoin + H+ + NADH  (cytoplasm)
   Genes: SCO0256